# Metabolic pathways - Panthera tigris altaica (Amur tiger) (part 5 of 14)
KEGG pathway ptg01100
Organism: Panthera tigris altaica (Amur tiger) (Eukaryotes > Animals > Mammals > Carnivora)
Projected from a reference pathway through KEGG orthologs, so not all of it need apply to this organism.

[Triacylglycerol biosynthesis (module M00089, complete in this genome)]
2. 1-Acyl-sn-glycerol 3-phosphate <=> Phosphatidate. Phosphatidate + CoA <=> 1-Acyl-sn-glycerol 3-phosphate + Acyl-CoA (R02241, EC 2.3.1.51). Catalysed by lysophosphatidate acyltransferase: AGPAT2 (102957012), AGPAT1 (102964663); lysocardiolipin and lysophospholipid acyltransferase: LCLAT1 (102967425); lysophospholipid acyltransferase 1/2: MBOAT1 (102948667), MBOAT2 (102952343); lysophosphatidic acid acyltransferase / lysophosphatidylinositol acyltransferase: AGPAT4 (102963538), AGPAT3 (102968781); lysophosphatidiate acyltransferase: AGPAT5 (102963863).
3. Phosphatidate <=> 1,2-Diacyl-sn-glycerol. Phosphatidate + H2O <=> 1,2-Diacyl-sn-glycerol + Orthophosphate (R02239, EC 3.1.3.4). Catalysed by phospholipid phosphatase: PLPP1 (102971478), PLPP3 (102971527), PLPP2 (102971652); phosphatidate phosphatase LPIN: LPIN1 (102950762), LPIN3 (102953367), LPIN2 (102972500).
4. 1,2-Diacyl-sn-glycerol <=> Triacylglycerol. Triacylglycerol + CoA <=> 1,2-Diacyl-sn-glycerol + Acyl-CoA (R02251, EC 2.3.1.20). Catalysed by diacylglycerol O-acyltransferase 1: DGAT1 (102952284); diacylglycerol O-acyltransferase 2: DGAT2 (102952153); 2-acylglycerol O-acyltransferase 3: MOGAT3 (102971732).

[UDP-GlcNAc biosynthesis, eukaryotes, Fru-6P => UDP-GlcNAc (module M00892, complete in this genome)]
1. D-Fructose 6-phosphate <=> D-Glucosamine 6-phosphate. L-Glutamine + D-Fructose 6-phosphate <=> L-Glutamate + D-Glucosamine 6-phosphate (R00768, EC 2.6.1.16). Catalysed by glutamine---fructose-6-phosphate transaminase (isomerizing): GFPT1 (102954269), GFPT2 (102962234).
2. D-Glucosamine 6-phosphate <=> N-Acetyl-D-glucosamine 6-phosphate. Acetyl-CoA + D-Glucosamine 6-phosphate <=> CoA + N-Acetyl-D-glucosamine 6-phosphate (R02058, EC 2.3.1.4). Catalysed by glucosamine-phosphate N-acetyltransferase: GNPNAT1 (102964509).
3. N-Acetyl-D-glucosamine 6-phosphate <=> N-Acetyl-alpha-D-glucosamine 1-phosphate (R08193, EC 5.4.2.3). Catalysed by phosphoacetylglucosamine mutase: PGM3 (102964939).
4. N-Acetyl-alpha-D-glucosamine 1-phosphate <=> UDP-N-acetyl-alpha-D-glucosamine. UTP + N-Acetyl-alpha-D-glucosamine 1-phosphate <=> Diphosphate + UDP-N-acetyl-alpha-D-glucosamine (R00416, EC 2.7.7.23). Catalysed by UDP-N-acetylglucosamine/UDP-N-acetylgalactosamine diphosphorylase: UAP1 (102961155), UAP1L1 (102969130).

[Proline metabolism (module M00972, complete in this genome)]
1. L-Ornithine <=> L-Glutamate 5-semialdehyde. L-Ornithine + 2-Oxoglutarate <=> L-Glutamate 5-semialdehyde + L-Glutamate (R00667, EC 2.6.1.13). Catalysed by ornithine--oxo-acid transaminase: OAT (102959279).
2. L-Glutamate 5-semialdehyde <=> (S)-1-Pyrroline-5-carboxylate. L-Glutamate 5-semialdehyde <=> (S)-1-Pyrroline-5-carboxylate + H2O (R03314). Non-enzymatic.
3. (S)-1-Pyrroline-5-carboxylate <=> L-Proline. L-Proline + NAD+ <=> (S)-1-Pyrroline-5-carboxylate + NADH + H+ (R01248, EC 1.5.1.2). Catalysed by pyrroline-5-carboxylate reductase: PYCR1 (102954068), PYCR2 (102969732). Alternatively: L-Proline + NADP+ <=> (S)-1-Pyrroline-5-carboxylate + NADPH + H+ (R01251, EC 1.5.1.2). Catalysed by pyrroline-5-carboxylate reductase: PYCR1, PYCR2.
4. L-Proline <=> (S)-1-Pyrroline-5-carboxylate. L-Proline + Quinone <=> (S)-1-Pyrroline-5-carboxylate + Hydroquinone (R01253, EC 1.5.5.2). Catalysed by proline dehydrogenase: PRODH (102965133).

[GPI-anchor remodeling (module M00983, complete in this genome)]
1. C22970 <=> C22971. C22970 + H2O <=> C22971 + Hexadecanoic acid (R13398, EC 3.-.-.-). Catalysed by GPI inositol-deacylase: PGAP1 (102969996).
2. C22971 <=> C22963. C22971 + H2O <=> C22963 + Ethanolamine phosphate (R13399, EC 3.1.-.-). Catalysed by ethanolamine phosphate phosphodiesterase: MPPE1 (102950480).
3. C22963 <=> C22964. C22963 + H2O <=> C22964 + Unsaturated fatty acid (R13394, EC 3.1.1.-). Catalysed by post-GPI attachment to proteins factor 3: PGAP3 (102961682).
4. C22964 <=> C22965. C22964 + Stearoyl-CoA <=> C22965 + CoA (R13396, EC 2.3.1.-). Catalysed by post-GPI attachment to proteins factor 2: PGAP2 (102954956).

[Serine biosynthesis, glycerate-3P => serine (module M00020, complete in this genome)]
1. 3-Phospho-D-glycerate <=> 3-Phosphonooxypyruvate. 3-Phospho-D-glycerate + NAD+ <=> 3-Phosphonooxypyruvate + NADH + H+ (R01513, EC 1.1.1.95). Catalysed by D-3-phosphoglycerate dehydrogenase / 2-oxoglutarate reductase: PHGDH (102957848).
2. 3-Phosphonooxypyruvate <=> O-Phospho-L-serine. O-Phospho-L-serine + 2-Oxoglutarate <=> 3-Phosphonooxypyruvate + L-Glutamate (R04173, EC 2.6.1.52). Catalysed by phosphoserine aminotransferase: PSAT1 (102954995).
3. O-Phospho-L-serine <=> L-Serine. O-Phospho-L-serine + H2O <=> L-Serine + Orthophosphate (R00582, EC 3.1.3.3). Catalysed by phosphoserine phosphatase: PSPH (102966336).

[GABA (gamma-Aminobutyrate) shunt (module M00027, complete in this genome)]
1. L-Glutamate <=> 4-Aminobutanoate. L-Glutamate <=> 4-Aminobutanoate + CO2 (R00261, EC 4.1.1.15). Catalysed by glutamate decarboxylase: GAD2 (102956184), 102958633, GAD1 (102965443).
2. 4-Aminobutanoate <=> Succinate semialdehyde. 4-Aminobutanoate + 2-Oxoglutarate <=> Succinate semialdehyde + L-Glutamate (R01648, EC 2.6.1.19). Catalysed by 4-aminobutyrate aminotransferase / (S)-3-amino-2-methylpropionate transaminase: ABAT (102950542).
3. Succinate semialdehyde <=> Succinate. Succinate semialdehyde + NAD+ + H2O <=> Succinate + NADH + H+ (R00713, EC 1.2.1.24). Catalysed by succinate-semialdehyde dehydrogenase: ALDH5A1 (102964382).

[C10-C20 isoprenoid biosynthesis, non-plant eukaryotes (module M00367, complete in this genome)]
1. Dimethylallyl diphosphate + Isopentenyl diphosphate <=> Geranyl diphosphate. Dimethylallyl diphosphate + Isopentenyl diphosphate <=> Diphosphate + Geranyl diphosphate (R01658, EC 2.5.1.1). Catalysed by farnesyl diphosphate synthase: FDPS (102969585); geranylgeranyl diphosphate synthase, type III: GGPS1 (102952368).
2. Geranyl diphosphate + Isopentenyl diphosphate <=> trans,trans-Farnesyl diphosphate. Geranyl diphosphate + Isopentenyl diphosphate <=> Diphosphate + trans,trans-Farnesyl diphosphate (R02003, EC 2.5.1.10). Catalysed by farnesyl diphosphate synthase: FDPS; geranylgeranyl diphosphate synthase, type III: GGPS1.
3. trans,trans-Farnesyl diphosphate + Isopentenyl diphosphate <=> Geranylgeranyl diphosphate. trans,trans-Farnesyl diphosphate + Isopentenyl diphosphate <=> Diphosphate + Geranylgeranyl diphosphate (R02061, EC 2.5.1.29). Catalysed by geranylgeranyl diphosphate synthase, type III: GGPS1.

[Inositol phosphate metabolism, Ins(1,3,4)P3 => phytate (module M00132, complete in this genome)]
1. 1D-myo-Inositol 1,3,4-trisphosphate <=> 1D-myo-Inositol 1,3,4,6-tetrakisphosphate. ATP + 1D-myo-Inositol 1,3,4-trisphosphate <=> ADP + 1D-myo-Inositol 1,3,4,6-tetrakisphosphate (R03429, EC 2.7.1.159). Catalysed by inositol-1,3,4-trisphosphate 5/6-kinase / inositol-tetrakisphosphate 1-kinase: ITPK1 (102951160).
2. 1D-myo-Inositol 1,3,4,6-tetrakisphosphate <=> 1D-myo-Inositol 1,3,4,5,6-pentakisphosphate. ATP + 1D-myo-Inositol 1,3,4,6-tetrakisphosphate <=> ADP + 1D-myo-Inositol 1,3,4,5,6-pentakisphosphate (R03478, EC 2.7.1.140). Catalysed by inositol-polyphosphate multikinase: IPMK (102959812).
3. 1D-myo-Inositol 1,3,4,5,6-pentakisphosphate <=> Phytic acid. Phytic acid + ADP <=> 1D-myo-Inositol 1,3,4,5,6-pentakisphosphate + ATP (R05202, EC 2.7.1.158). Catalysed by inositol-pentakisphosphate 2-kinase: IPPK (102954516).

[Glycosaminoglycan biosynthesis, chondroitin sulfate backbone (module M00058, complete in this genome)]
1. (Gal)2 (GlcA)1 (Xyl)1 (Ser)1 <=> (Gal)2 (GalNAc)1 (GlcA)1 (Xyl)1 (Ser)1. UDP-N-acetyl-D-galactosamine + G00157 <=> UDP + G00158 (R05929, EC 2.4.1.174). Catalysed by chondroitin sulfate N-acetylgalactosaminyltransferase 1/2: CSGALNACT1 (102956824), CSGALNACT2 (102966347).
2. (Gal)2 (GalNAc)1 (GlcA)1 (Xyl)1 (Ser)1 <=> (Gal)2 (GalNAc)1 (GlcA)2 (Xyl)1 (Ser)1. UDP-D-glucuronate + G00158 <=> UDP + G00159 (R05931, EC 2.4.1.226). Catalysed by chondroitin polymerizing factor: CHPF (102959394); chondroitin polymerizing factor 2: CHPF2 (102969582); chondroitin sulfate synthase: CHSY1 (102952320), CHSY3 (102971026).
3. (Gal)2 (GalNAc)1 (GlcA)2 (Xyl)1 (Ser)1 <=> (Gal)2 (GalNAc)2 (GlcA)2 (Xyl)1 (Ser)1. UDP-N-acetyl-D-galactosamine + G00159 <=> UDP + G00160 (R05932, EC 2.4.1.175). Catalysed by chondroitin polymerizing factor: CHPF; chondroitin sulfate synthase: CHSY1, CHSY3.

[Glycosaminoglycan biosynthesis, heparan sulfate backbone (module M00059, complete in this genome)]
1. (Gal)2 (GlcA)1 (Xyl)1 (Ser)1 <=> (Gal)2 (GlcA)1 (GlcNAc)1 (Xyl)1 (Ser)1. UDP-N-acetyl-D-glucosamine + G00157 <=> UDP + G00162 (R05930, EC 2.4.1.223). Catalysed by alpha-1,4-N-acetylglucosaminyltransferase EXTL2: EXTL2 (102958499); alpha-1,4-N-acetylglucosaminyltransferase EXTL3: EXTL3 (102961650).
2. (Gal)2 (GlcA)1 (GlcNAc)1 (Xyl)1 (Ser)1 <=> (Gal)2 (GlcA)2 (GlcNAc)1 (Xyl)1 (Ser)1. UDP-D-glucuronate + G00162 <=> UDP + G00163 (R05935, EC 2.4.1.225). Catalysed by glucuronyl/N-acetylglucosaminyl transferase EXT1: EXT1 (102968916); glucuronyl/N-acetylglucosaminyl transferase EXT2: EXT2 (102964333).
3. (Gal)2 (GlcA)2 (GlcNAc)1 (Xyl)1 (Ser)1 <=> (Gal)2 (GlcA)2 (GlcNAc)2 (Xyl)1 (Ser)1. UDP-N-acetyl-D-glucosamine + G00163 <=> UDP + G00164 (R05936, EC 2.4.1.224). Catalysed by alpha-1,4-N-acetylglucosaminyltransferase EXTL1: EXTL1 (102962317); alpha-1,4-N-acetylglucosaminyltransferase EXTL3: EXTL3.

[Creatine pathway (module M00047, complete in this genome)]
1. L-Arginine <=> Guanidinoacetate. L-Arginine + Glycine <=> L-Ornithine + Guanidinoacetate (R00565, EC 2.1.4.1). Catalysed by glycine amidinotransferase: GATM (102969260).
2. Guanidinoacetate <=> Creatine. S-Adenosyl-L-methionine + Guanidinoacetate <=> S-Adenosyl-L-homocysteine + Creatine (R01883, EC 2.1.1.2). Catalysed by guanidinoacetate N-methyltransferase: GAMT (102972234).
3. Creatine <=> Phosphocreatine. ATP + Creatine <=> ADP + Phosphocreatine (R01881, EC 2.7.3.2). Catalysed by creatine kinase: CKMT2 (102950160), CKB (102965261), CKMT1A (102971492); creatine kinase M-type: CKM (102950440).
4. Phosphocreatine <=> Creatinine. Phosphocreatine <=> Creatinine + Orthophosphate (R07420). Non-enzymatic.

[Conjugated bile acid biosynthesis, cholate => taurocholate/glycocholate (module M00106, complete in this genome)]
1. Cholic acid <=> Choloyl-CoA. ATP + Cholic acid + CoA <=> AMP + Diphosphate + Choloyl-CoA (R02794, EC 6.2.1.7). Catalysed by solute carrier family 27 (fatty acid transporter), member 5: SLC27A5 (102948587).
2. Choloyl-CoA <=> Taurocholate. Choloyl-CoA + Taurine <=> CoA + Taurocholate (R03720, EC 2.3.1.65). Catalysed by bile acid-CoA:amino acid N-acyltransferase: BAAT (102969591), 102969870.
3. From the product of step 1: Choloyl-CoA <=> Glycocholate. Choloyl-CoA + Glycine <=> CoA + Glycocholate (R03718, EC 2.3.1.65). Catalysed by bile acid-CoA:amino acid N-acyltransferase: BAAT, 102969870.

[Proline biosynthesis, glutamate => proline (module M00015, complete in this genome)]
1. L-Glutamate <=> L-Glutamyl 5-phosphate. ATP + L-Glutamate <=> ADP + L-Glutamyl 5-phosphate (R00239, EC 2.7.2.11). Catalysed by delta-1-pyrroline-5-carboxylate synthetase: ALDH18A1 (102958449).
2. L-Glutamyl 5-phosphate <=> L-Glutamate 5-semialdehyde. L-Glutamate 5-semialdehyde + Orthophosphate + NADP+ <=> L-Glutamyl 5-phosphate + NADPH + H+ (R03313, EC 1.2.1.41). Catalysed by delta-1-pyrroline-5-carboxylate synthetase: ALDH18A1.
3. L-Glutamate 5-semialdehyde <=> (S)-1-Pyrroline-5-carboxylate. L-Glutamate 5-semialdehyde <=> (S)-1-Pyrroline-5-carboxylate + H2O (R03314). Non-enzymatic.
4. (S)-1-Pyrroline-5-carboxylate <=> L-Proline. Reaction R01251 (PYCR1, PYCR2), as in step 3 of module M00972.

[Acylglycerol degradation (module M00098, complete in this genome)]
1. Triacylglycerol <=> 1,2-Diacyl-sn-glycerol. Triacylglycerol + H2O <=> 1,2-Diacyl-sn-glycerol + Fatty acid (R02250, EC 3.1.1.3). Catalysed by bile salt-stimulated lipase: CEL (102965473); patatin-like phospholipase domain-containing protein 3: PNPLA3 (102956251); pancreatic triacylglycerol lipase: PNLIP (102958085); pancreatic lipase-related protein 1: PNLIPRP1 (102958370); pancreatic lipase-related protein 2: PNLIPRP2 (102969671); pancreatic lipase-related protein 3: PNLIPRP3 (102969370); gastric triacylglycerol lipase: LIPF (102948812); patatin-like phospholipase domain-containing protein 2: PNPLA2 (102955281); hepatic triacylglycerol lipase: LIPC (102950001); endothelial lipase: LIPG (102967877).
2. 1,2-Diacyl-sn-glycerol <=> 1-Acylglycerol. 1,2-Diacyl-sn-glycerol + H2O <=> 1-Acylglycerol + Fatty acid (R02687, EC 3.1.1.3). Catalysed by bile salt-stimulated lipase: CEL; patatin-like phospholipase domain-containing protein 3: PNPLA3; pancreatic triacylglycerol lipase: PNLIP; pancreatic lipase-related protein 1: PNLIPRP1; pancreatic lipase-related protein 2: PNLIPRP2; pancreatic lipase-related protein 3: PNLIPRP3; gastric triacylglycerol lipase: LIPF; patatin-like phospholipase domain-containing protein 2: PNPLA2; hepatic triacylglycerol lipase: LIPC; endothelial lipase: LIPG.
3. 1-Acylglycerol <=> Glycerol. 1-Acylglycerol + H2O <=> Glycerol + Fatty acid (R01351, EC 3.1.1.23). Catalysed by acylglycerol lipase: MGLL (102967666); abhydrolase domain-containing protein 16A: ABHD16A (102963183).

[Propanoyl-CoA metabolism, propanoyl-CoA => succinyl-CoA (module M00741, complete in this genome)]
1. Propanoyl-CoA <=> (S)-Methylmalonyl-CoA. ATP + Propanoyl-CoA + HCO3- <=> ADP + Orthophosphate + (S)-Methylmalonyl-CoA (R01859, EC 6.4.1.3). Catalysed by propionyl-CoA carboxylase alpha subunit: PCCA (102970287); propionyl-CoA carboxylase beta subunit: PCCB (102965518).
2. (S)-Methylmalonyl-CoA <=> (R)-Methylmalonyl-CoA. (R)-Methylmalonyl-CoA <=> (S)-Methylmalonyl-CoA (R02765, EC 5.1.99.1). Catalysed by methylmalonyl-CoA/ethylmalonyl-CoA epimerase: MCEE (102972812).
3. (R)-Methylmalonyl-CoA <=> Succinyl-CoA (R00833, EC 5.4.99.2). Catalysed by methylmalonyl-CoA mutase: MUT (102953357).

[Betaine biosynthesis, choline => betaine (module M00555, complete in this genome)]
1. Choline <=> Betaine aldehyde. Choline + Acceptor <=> Betaine aldehyde + Reduced acceptor (R01025, EC 1.1.99.1). Catalysed by choline dehydrogenase: CHDH (102958076).
2. Betaine aldehyde <=> Betaine. Betaine aldehyde + NAD+ + H2O <=> Betaine + NADH + 2 H+ (R02565, EC 1.2.1.8). Catalysed by aldehyde dehydrogenase family 7 member A1: ALDH7A1. Alternatively: Betaine aldehyde + NADP+ + H2O <=> Betaine + NADPH + 2 H+ (R02566, EC 1.2.1.8). Catalysed by aldehyde dehydrogenase family 7 member A1: ALDH7A1.

[Glycosphingolipid biosynthesis, ganglio series, LacCer => GT3 (module M00069, complete in this genome)]
1. Lactosylceramide <=> GM3. CMP-N-acetylneuraminate + Lactosylceramide <=> CMP + GM3 (R05937, EC 2.4.3.9). Catalysed by lactosylceramide alpha-2,3-sialyltransferase (sialyltransferase 9): ST3GAL5 (102964432).
2. GM3 <=> GD3. CMP-N-acetylneuraminate + GM3 <=> CMP + GD3 (R05940, EC 2.4.3.8). Catalysed by alpha-N-acetylneuraminate alpha-2,8-sialyltransferase (sialyltransferase 8A): ST8SIA1 (102962819).
3. GD3 <=> GT3. CMP-N-acetylneuraminate + GD3 <=> CMP + GT3 (R05947, EC 2.4.3.8). Catalysed by alpha-N-acetyl-neuraminate alpha-2,8-sialyltransferase (sialyltransferase 8E): ST8SIA5 (102950460); alpha-N-acetylneuraminate alpha-2,8-sialyltransferase (sialyltransferase 8A): ST8SIA1.

[Phosphatidylcholine (PC) biosynthesis, choline => PC (module M00090, complete in this genome)]
1. Choline <=> Choline phosphate. ATP + Choline <=> ADP + Choline phosphate (R01021, EC 2.7.1.32). Catalysed by choline/ethanolamine kinase: CHKB (102953166), CHKA (102969217).
2. Choline phosphate <=> CDP-choline. CTP + Choline phosphate <=> Diphosphate + CDP-choline (R01890, EC 2.7.7.15). Catalysed by choline-phosphate cytidylyltransferase: PCYT1B (102949507), PCYT1A (102964557).
3. CDP-choline <=> Phosphatidylcholine. CDP-choline + 1,2-Diacyl-sn-glycerol <=> CMP + Phosphatidylcholine (R01321, EC 2.7.8.2). Catalysed by diacylglycerol cholinephosphotransferase: CHPT1 (102961960); choline/ethanolamine phosphotransferase: CEPT1 (102967463).

[Phosphatidylcholine (PC) biosynthesis, PE => PC (module M00091, complete in this genome)]
1. Phosphatidylethanolamine <=> Phosphatidyl-N-methylethanolamine. S-Adenosyl-L-methionine + Phosphatidylethanolamine <=> S-Adenosyl-L-homocysteine + Phosphatidyl-N-methylethanolamine (R02056, EC 2.1.1.17). Catalysed by phosphatidylethanolamine/phosphatidyl-N-methylethanolamine N-methyltransferase: PEMT (102954031).
2. Phosphatidyl-N-methylethanolamine <=> Phosphatidyl-N-dimethylethanolamine. S-Adenosyl-L-methionine + Phosphatidyl-N-methylethanolamine <=> S-Adenosyl-L-homocysteine + Phosphatidyl-N-dimethylethanolamine (R03424, EC 2.1.1.71). Catalysed by phosphatidylethanolamine/phosphatidyl-N-methylethanolamine N-methyltransferase: PEMT.
3. Phosphatidyl-N-dimethylethanolamine <=> Phosphatidylcholine. S-Adenosyl-L-methionine + Phosphatidyl-N-dimethylethanolamine <=> S-Adenosyl-L-homocysteine + Phosphatidylcholine (R01320, EC 2.1.1.71). Catalysed by phosphatidylethanolamine/phosphatidyl-N-methylethanolamine N-methyltransferase: PEMT.

[Phosphatidylethanolamine (PE) biosynthesis, ethanolamine => PE (module M00092, complete in this genome)]
1. Ethanolamine <=> Ethanolamine phosphate. ATP + Ethanolamine <=> ADP + Ethanolamine phosphate (R01468, EC 2.7.1.82). Catalysed by ethanolamine kinase: ETNK2 (102955335), ETNK1 (102960257); choline/ethanolamine kinase: CHKB, CHKA.
2. Ethanolamine phosphate <=> CDP-ethanolamine. CTP + Ethanolamine phosphate <=> Diphosphate + CDP-ethanolamine (R02038, EC 2.7.7.14). Catalysed by ethanolamine-phosphate cytidylyltransferase: PCYT2 (102953774).
3. CDP-ethanolamine <=> Phosphatidylethanolamine. CDP-ethanolamine + 1,2-Diacyl-sn-glycerol <=> CMP + Phosphatidylethanolamine (R02057, EC 2.7.8.1). Catalysed by ethanolaminephosphotransferase: SELENOI (102965618); choline/ethanolamine phosphotransferase: CEPT1.

[Glycogen biosynthesis, glucose-1P => glycogen/starch (module M00854, complete in this genome)]
1. D-Glucose 1-phosphate <=> UDP-glucose. Reaction R00289 (UGP2), as in step 1 of module M00129.
2. UDP-glucose <=> Amylose. UDP-glucose + Amylose <=> UDP + Amylose (R00292, EC 2.4.1.11). Catalysed by glycogen synthase: GYS1 (102950123), GYS2 (102965400); glycogenin: GYG2 (102959321), GYG1 (102968386).
3. From the substrate of step 1: D-Glucose 1-phosphate <=> ADP-glucose. Reaction R00948. No gene is listed for this step.
4. ADP-glucose <=> Amylose. Reaction R02421. No gene is listed for this step.
5. Amylose <=> Starch (R02110, EC 2.4.1.18). Catalysed by 1,4-alpha-glucan branching enzyme: GBE1 (102967306).

[Betaine metabolism, animals, betaine => glycine (module M00974, complete in this genome)]
1. Betaine <=> N,N-Dimethylglycine. Betaine + L-Homocysteine <=> N,N-Dimethylglycine + L-Methionine (R02821, EC 2.1.1.5). Catalysed by betaine-homocysteine S-methyltransferase: BHMT (102955687).
2. N,N-Dimethylglycine <=> Sarcosine. N,N-Dimethylglycine + Tetrahydrofolate + Electron-transferring flavoprotein <=> Sarcosine + 5,10-Methylenetetrahydrofolate + Reduced electron-transferring flavoprotein (R01565, EC 1.5.8.4). Catalysed by dimethylglycine dehydrogenase: DMGDH (102963363).
3. Sarcosine <=> Glycine. Sarcosine + Tetrahydrofolate + Electron-transferring flavoprotein <=> Glycine + 5,10-Methylenetetrahydrofolate + Reduced electron-transferring flavoprotein (R00611, EC 1.5.8.3). Catalysed by sarcosine dehydrogenase: SARDH (102959524).

[GDP-Man biosynthesis, Man => GDP-Man (module M01015, complete in this genome)]
1. D-Mannose <=> D-Mannose 6-phosphate. ATP + D-Mannose <=> ADP + D-Mannose 6-phosphate (R01326, EC 2.7.1.1). Catalysed by hexokinase: HK3, HK1, HKDC1, HK2.
2. D-Mannose 6-phosphate <=> D-Mannose 1-phosphate (R01818, EC 5.4.2.8). Catalysed by phosphomannomutase: PMM1 (102953777), PMM2 (102971459).
3. D-Mannose 1-phosphate <=> GDP-mannose. GTP + D-Mannose 1-phosphate <=> Diphosphate + GDP-mannose (R00885, EC 2.7.7.13). Catalysed by mannose-1-phosphate guanylyltransferase: GMPPB (102954192), GMPPA (102966077).

[GABA biosynthesis, eukaryotes, putrescine => GABA (module M00135, complete in this genome)]
1. Putrescine <=> N-Acetylputrescine. Reaction R01156. No gene is listed for this step.
2. N-Acetylputrescine <=> N4-Acetylaminobutanal. N-Acetylputrescine + H2O + Oxygen <=> N4-Acetylaminobutanal + Ammonia + Hydrogen peroxide (R04025, EC 1.4.3.4). Catalysed by monoamine oxidase: MAOB (102961494), MAOA (102961954).
3. N4-Acetylaminobutanal <=> 4-Acetamidobutanoate. N4-Acetylaminobutanal + NAD+ + H2O <=> 4-Acetamidobutanoate + NADH + H+ (R05050, EC 1.2.1.3). Catalysed by aldehyde dehydrogenase (NAD+): ALDH16A1 (102954203), ALDH1B1 (102955542), ALDH2 (102956541), ALDH3A2 (102963091); aldehyde dehydrogenase family 9 member A1: ALDH9A1 (102951347); aldehyde dehydrogenase family 7 member A1: ALDH7A1.
4. 4-Acetamidobutanoate <=> 4-Aminobutanoate. Reaction R01987. No gene is listed for this step.

[Lactosylceramide biosynthesis (module M00066, complete in this genome)]
1. N-Acylsphingosine <=> Glucosylceramide. UDP-glucose + N-Acylsphingosine <=> UDP + Glucosylceramide (R01497, EC 2.4.1.80). Catalysed by ceramide glucosyltransferase: UGCG (102958137).
2. Glucosylceramide <=> Lactosylceramide. Glucosylceramide + UDP-alpha-D-galactose <=> Lactosylceramide + UDP (R03354, EC 2.4.1.274). Catalysed by beta-1,4-galactosyltransferase 6: B4GALT6 (102972031); beta-1,4-galactosyltransferase 5: B4GALT5 (102951837).

[Glutathione biosynthesis, glutamate => glutathione (module M00118, complete in this genome)]
1. L-Glutamate <=> gamma-L-Glutamyl-L-cysteine. ATP + L-Glutamate + L-Cysteine <=> ADP + Orthophosphate + gamma-L-Glutamyl-L-cysteine (R00894, EC 6.3.2.2). Catalysed by glutamate---cysteine ligase catalytic subunit: GCLC (102949666); glutamate---cysteine ligase regulatory subunit: GCLM (102961711).
2. gamma-L-Glutamyl-L-cysteine <=> Glutathione. ATP + gamma-L-Glutamyl-L-cysteine + Glycine <=> ADP + Orthophosphate + Glutathione (R00497, EC 6.3.2.3). Catalysed by glutathione synthase: GSS (102969006).

[Cholecalciferol biosynthesis (module M00103, complete in this genome)]
1. 7-Dehydrocholesterol <=> Vitamin D3. 7-Dehydrocholesterol + hn <=> Vitamin D3 (R03311). Non-enzymatic.
2. Vitamin D3 <=> Calcidiol. Calcidiol + [Oxidized NADPH---hemoprotein reductase] + H2O <=> Vitamin D3 + [Reduced NADPH---hemoprotein reductase] + Oxygen (R03611, EC 1.14.14.24). Catalysed by vitamin D 25-hydroxylase: 102966741.
3. Calcidiol <=> Calcitriol. Calcidiol + 2 Reduced adrenal ferredoxin + 2 H+ + Oxygen <=> Calcitriol + Oxidized adrenal ferredoxin + H2O (R03610, EC 1.14.15.18). Catalysed by calcidiol 1-monooxygenase (25-hydroxyvitamin D3 1alpha-hydroxylase): 102971063.

[Sphingosine degradation (module M00100, complete in this genome)]
1. Sphingosine <=> Sphingosine 1-phosphate. Sphingosine + ATP <=> Sphingosine 1-phosphate + ADP (R01926, EC 2.7.1.91). Catalysed by sphingosine kinase: SPHK2 (102961449), SPHK1 (102966392).
2. Sphingosine 1-phosphate <=> Ethanolamine phosphate. Sphingosine 1-phosphate <=> Ethanolamine phosphate + Hexadecenal (R06516, EC 4.1.2.27). Catalysed by sphinganine-1-phosphate aldolase: SGPL1 (102951165).

[Glycosphingolipid biosynthesis, globo-series, LacCer => Gb4Cer (module M00068, complete in this genome)]
1. Lactosylceramide <=> Globotriaosylceramide. UDP-D-galactose + Lactosylceramide <=> UDP + Globotriaosylceramide (R05960, EC 2.4.1.228). Catalysed by lactosylceramide 4-alpha-galactosyltransferase: A4GALT (102966914).
2. Globotriaosylceramide <=> Globoside. UDP-N-acetyl-D-galactosamine + Globotriaosylceramide <=> UDP + Globoside (R05962, EC 2.4.1.79). Catalysed by galactosylgalactosylglucosylceramide beta-D-acetylgalactosaminyltransferase: B3GALNT1 (102967614).

[Glycosphingolipid biosynthesis, lacto-series, LacCer => Lc4Cer (module M00070, complete in this genome)]
1. Lactosylceramide <=> Lc3Cer. UDP-N-acetyl-D-glucosamine + Lactosylceramide <=> UDP + Lc3Cer (R05971, EC 2.4.1.206). Catalysed by beta-1,3-N-acetylglucosaminyltransferase 5: B3GNT5 (102956905).
2. Lc3Cer <=> Lc4Cer. UDP-D-galactose + Lc3Cer <=> UDP + Lc4Cer (R06006, EC 2.4.1.86). Catalysed by beta-1,3-galactosyltransferase 5: B3GALT5 (102955262); beta-1,3-galactosyltransferase 1: B3GALT1 (102949445); beta-1,3-galactosyltransferase 2: B3GALT2 (102959610).

[Glycogen degradation, glycogen => glucose-6P (module M00855, complete in this genome)]
1. Starch <=> D-Glucose 1-phosphate. Starch + Orthophosphate <=> Amylose + D-Glucose 1-phosphate (R02111, EC 2.4.1.1). Catalysed by glycogen phosphorylase: PYGM (102951897), PYGL (102951934), PYGB (102967102); glycogen debranching enzyme: AGL (102963048).
2. D-Glucose 1-phosphate <=> D-Glucose 6-phosphate (R08639, EC 5.4.2.2). Catalysed by phosphoglucomutase: PGM1 (102961330).

[GDP-L-Fuc biosynthesis, GDP-Man => GDP-L-Fuc (module M01016, complete in this genome)]
1. GDP-mannose <=> GDP-4-dehydro-6-deoxy-D-mannose. GDP-mannose <=> GDP-4-dehydro-6-deoxy-D-mannose + H2O (R00888, EC 4.2.1.47). Catalysed by GDPmannose 4,6-dehydratase: GMDS (107179093).
2. GDP-4-dehydro-6-deoxy-D-mannose <=> GDP-L-fucose. GDP-L-fucose + NADP+ <=> GDP-4-dehydro-6-deoxy-D-mannose + NADPH + H+ (R05692, EC 1.1.1.271). Catalysed by GDP-L-fucose synthase: TSTA3 (102958284).

[GDP-L-Fuc biosynthesis, L-Fuc => GDP-L-Fuc (module M01001, complete in this genome)]
1. L-Fucose <=> L-Fucose 1-phosphate. ATP + L-Fucose <=> ADP + L-Fucose 1-phosphate (R03161, EC 2.7.1.52). Catalysed by fucokinase: FUK (102956046).
2. L-Fucose 1-phosphate <=> GDP-L-fucose. GTP + L-Fucose 1-phosphate <=> Diphosphate + GDP-L-fucose (R01951, EC 2.7.7.30). Catalysed by fucose-1-phosphate guanylyltransferase: FPGT (102971036).

[Bile acid biosynthesis, cholesterol => cholate/chenodeoxycholate (module M00104, partly present)]
1. Cholesterol <=> 7alpha-Hydroxycholesterol. Cholesterol + Oxygen + [Reduced NADPH---hemoprotein reductase] <=> 7alpha-Hydroxycholesterol + [Oxidized NADPH---hemoprotein reductase] + H2O (R01463, EC 1.14.14.23). Catalysed by cholesterol 7alpha-monooxygenase: 102949308.
2. 7alpha-Hydroxycholesterol <=> 7alpha-Hydroxycholest-4-en-3-one. 7alpha-Hydroxycholesterol + NAD+ <=> 7alpha-Hydroxycholest-4-en-3-one + NADH + H+ (R04263, EC 1.1.1.181). Catalysed by cholest-5-ene-3beta,7alpha-diol 3beta-dehydrogenase: HSD3B7 (102962469).
3. 7alpha-Hydroxycholest-4-en-3-one <=> 4-Cholesten-7alpha,12alpha-diol-3-one. 7alpha-Hydroxycholest-4-en-3-one + [Reduced NADPH---hemoprotein reductase] + Oxygen <=> 4-Cholesten-7alpha,12alpha-diol-3-one + [Oxidized NADPH---hemoprotein reductase] + H2O (R04826, EC 1.14.14.139). Catalysed by sterol 12-alpha-hydroxylase: 102956513.
4. 4-Cholesten-7alpha,12alpha-diol-3-one <=> 7alpha,12alpha-Dihydroxy-5beta-cholestan-3-one. 7alpha,12alpha-Dihydroxy-5beta-cholestan-3-one + NADP+ <=> 4-Cholesten-7alpha,12alpha-diol-3-one + NADPH + H+ (R04823, EC 1.3.1.3). Catalysed by 3-oxo-5-beta-steroid 4-dehydrogenase: AKR1D1 (102949203).
5. 7alpha,12alpha-Dihydroxy-5beta-cholestan-3-one <=> 3alpha,7alpha,12alpha-Trihydroxy-5beta-cholestane. Reaction R04824 or R04825. No gene is listed for this step.
6. 3alpha,7alpha,12alpha-Trihydroxy-5beta-cholestane <=> 3alpha,7alpha,12alpha,26-Tetrahydroxy-5beta-cholestane. 3alpha,7alpha,12alpha-Trihydroxy-5beta-cholestane + Oxygen + 2 H+ + 2 Reduced adrenal ferredoxin <=> 3alpha,7alpha,12alpha,26-Tetrahydroxy-5beta-cholestane + H2O + 2 Oxidized adrenal ferredoxin (R04807, EC 1.14.15.15). Catalysed by cholestanetriol 26-monooxygenase: 102958835.
7. 3alpha,7alpha,12alpha,26-Tetrahydroxy-5beta-cholestane <=> 3alpha,7alpha,12alpha-Trihydroxy-5beta-cholestan-26-al (R08759, EC 1.14.15.15). Catalysed by cholestanetriol 26-monooxygenase: 102958835.
8. 3alpha,7alpha,12alpha-Trihydroxy-5beta-cholestan-26-al <=> 3alpha,7alpha,12alpha-Trihydroxy-5beta-cholestanoate. 3alpha,7alpha,12alpha-Trihydroxy-5beta-cholestan-26-al + Oxygen + 2 H+ + 2 Reduced adrenal ferredoxin <=> 3alpha,7alpha,12alpha-Trihydroxy-5beta-cholestanoate + H2O + 2 Oxidized adrenal ferredoxin (R08761, EC 1.14.15.15). Catalysed by cholestanetriol 26-monooxygenase: 102958835.
9. 3alpha,7alpha,12alpha-Trihydroxy-5beta-cholestanoate <=> (25R)-3alpha,7alpha,12alpha-Trihydroxy-5beta-cholestan-26-oyl-CoA. 3alpha,7alpha,12alpha-Trihydroxy-5beta-cholestanoate + ATP + CoA <=> (25R)-3alpha,7alpha,12alpha-Trihydroxy-5beta-cholestan-26-oyl-CoA + AMP + Diphosphate (R08733, EC 6.2.1.7). Catalysed by solute carrier family 27 (fatty acid transporter), member 5: SLC27A5.
10. (25R)-3alpha,7alpha,12alpha-Trihydroxy-5beta-cholestan-26-oyl-CoA <=> (25S)-3alpha,7alpha,12alpha-Trihydroxy-5beta-cholestan-26-oyl-CoA (R08734, EC 5.1.99.4). Catalysed by alpha-methylacyl-CoA racemase: AMACR (102958054).
11. (25S)-3alpha,7alpha,12alpha-Trihydroxy-5beta-cholestan-26-oyl-CoA <=> (24E)-3alpha,7alpha,12alpha-Trihydroxy-5beta-cholest-24-enoyl-CoA. Reaction R08735 (ACOX2), as in step 1 of module M00862.
12. (24E)-3alpha,7alpha,12alpha-Trihydroxy-5beta-cholest-24-enoyl-CoA <=> (24R,25R)-3alpha,7alpha,12alpha,24-Tetrahydroxy-5beta-cholestanoyl-CoA. Reaction R04813 (HSD17B4), as in step 2 of module M00862.
13. (24R,25R)-3alpha,7alpha,12alpha,24-Tetrahydroxy-5beta-cholestanoyl-CoA <=> 3alpha,7alpha,12alpha-Trihydroxy-5beta-24-oxocholestanoyl-CoA. Reaction R04812 (HSD17B4), as in step 3 of module M00862.
14. 3alpha,7alpha,12alpha-Trihydroxy-5beta-24-oxocholestanoyl-CoA <=> Choloyl-CoA. Reaction R03719 (SCP2), as in step 4 of module M00862.
15. Choloyl-CoA <=> Cholic acid. Choloyl-CoA + H2O <=> Cholic acid + CoA (R07296, EC 3.1.2.27). Catalysed by bile acid-CoA:amino acid N-acyltransferase: BAAT, 102969870; acyl-CoA thioesterase 8: ACOT8 (102970206).
16. From the product of step 2: 7alpha-Hydroxycholest-4-en-3-one <=> 7alpha-Hydroxy-5beta-cholestan-3-one. 7alpha-Hydroxy-5beta-cholestan-3-one + NADP+ <=> 7alpha-Hydroxycholest-4-en-3-one + NADPH + H+ (R04817, EC 1.3.1.3). Catalysed by 3-oxo-5-beta-steroid 4-dehydrogenase: AKR1D1.
17. 7alpha-Hydroxy-5beta-cholestan-3-one <=> 3alpha,7alpha-Dihydroxy-5beta-cholestane. Reaction R04818 or R04819. No gene is listed for this step.
18. 3alpha,7alpha-Dihydroxy-5beta-cholestane <=> 3alpha,7alpha,26-Trihydroxy-5beta-cholestane. 3alpha,7alpha-Dihydroxy-5beta-cholestane + Oxygen + 2 H+ + 2 Reduced adrenal ferredoxin <=> 3alpha,7alpha,26-Trihydroxy-5beta-cholestane + H2O + 2 Oxidized adrenal ferredoxin (R04806, EC 1.14.15.15). Catalysed by cholestanetriol 26-monooxygenase: 102958835.
19. 3alpha,7alpha,26-Trihydroxy-5beta-cholestane <=> 3alpha,7alpha-Dihydroxy-5beta-cholestan-26-al (R08758, EC 1.14.15.15). Catalysed by cholestanetriol 26-monooxygenase: 102958835.
20. 3alpha,7alpha-Dihydroxy-5beta-cholestan-26-al <=> 3alpha,7alpha-Dihydroxy-5beta-cholestanate. 3alpha,7alpha-Dihydroxy-5beta-cholestan-26-al + Oxygen + 2 H+ + 2 Reduced adrenal ferredoxin <=> 3alpha,7alpha-Dihydroxy-5beta-cholestanate + H2O + 2 Oxidized adrenal ferredoxin (R08760, EC 1.14.15.15). Catalysed by cholestanetriol 26-monooxygenase: 102958835.
21. 3alpha,7alpha-Dihydroxy-5beta-cholestanate <=> (25R)-3alpha,7alpha-Dihydroxy-5beta-cholestanoyl-CoA. 3alpha,7alpha-Dihydroxy-5beta-cholestanate + ATP + CoA <=> (25R)-3alpha,7alpha-Dihydroxy-5beta-cholestanoyl-CoA + AMP + Diphosphate (R08738, EC 6.2.1.7). Catalysed by solute carrier family 27 (fatty acid transporter), member 5: SLC27A5.
